One subsystem of gapfilled_cpd00048_c0 (C-CoMP-STC/GEM-mit1002), a genome-scale metabolic model of an organism or community that the file does not name: 9 reactions and 7 genes.
The model file names no subsystems; reactions are grouped by the subsystem or pathway that their identifiers have in BiGG, VMH, KEGG or MetaCyc, so a group may be only a fragment of its pathway.

- ATP + CoA + Acetoacetate => PPi + AMP + H+ + Acetoacetyl-CoA in the cytosol. Acetoacetate:CoA ligase (AMP-forming) (EC 6.2.1.16), encoded by 2502 or 3251 or 2279 or 2454 or 744 or 2455 or 781.
- NAD + 4-Hydroxybutanoate <=> NADH + H+ + 4-Oxobutanoate in the cytosol. 4-Hydroxybutanoate:NAD+ oxidoreductase (EC 1.1.1.61, 1.2.1.16), no gene assigned.
- NADP + 4-Hydroxybutanoate <=> NADPH + H+ + 4-Oxobutanoate in the cytosol. 4-hydroxybutanoate:NADP+ oxidoreductase (EC 1.1.1.-, 1.1.1.co, 1.2.1.16), no gene assigned.
- NAD + CoA + Butanal <=> NADH + H+ + Butyryl-CoA in the cytosol. butanal:NAD+ oxidoreductase (CoA-acylating) (EC 1.2.1.10, 1.2.1.57, 1.2.1.87), no gene assigned.
- Acetate + Butyryl-CoA <=> Acetyl-CoA + Butyrate in the cytosol. Butanoyl-CoA:acetate CoA-transferase (EC 2.8.3.8), no gene assigned.
- Acetyl-CoA + 4-Hydroxybutanoate <=> Acetate + 4-Hydroxybutyryl-CoA in the cytosol. acetyl-CoA: 4-hydroxybutanoate CoA transferase (EC 2.8.3.-), no gene assigned.
- Acetyl-CoA + 2-Hydroxyglutarate <=> Acetate + 2-Hydroxyglutaryl-CoA in the cytosol. (E)-Glutaconate CoA-transferase (EC 2.8.3.12), no gene assigned.
- ATP + CoA + Butyrate => PPi + AMP + H+ + Butyryl-CoA in the cytosol. Butanoate:CoA ligase (AMP-forming) (EC 6.2.1.2, 6.2.1.3), no gene assigned.
- Phosphate + Butyryl-CoA <=> CoA + Butanoylphosphate in the cytosol. butanoyl-CoA:phosphate butanoyltransferase (EC 2.3.1.19), no gene assigned.

Genes: 2502, 3251, 2279, 2454, 744, 2455, 781

Subsystem: Butanoate metabolism